Organism: Escherichia coli K-12 MG1655
Source: ECMDB

Reactions of these enzymes among the pathway's metabolites
1. Dihydroxyacetone phosphate + Hydrogen Ion + NADPH => NADP + Glycerol 3-phosphate; enzyme: Glycerol-3-phosphate dehydrogenase [NAD(P)+] (gpsA)
2. DG(19:1(9Z)/18:1(9Z)/0:0) + Hydrogen Ion + Cytidine triphosphate => Pyrophosphate + CDP-DG(19:1(9Z)/18:1(9Z)); enzyme: Phosphatidate cytidylyltransferase (cdsA)
3. CDP-DG(19:1(9Z)/18:1(9Z)) + Glycerol 3-phosphate => Hydrogen Ion + Cytidine monophosphate + PGP(18:1(9Z)/18:1(9Z)); enzyme: CDP-diacylglycerol--glycerol-3-phosphate 3-phosphatidyltransferase (pgsA)
4. PGP(18:1(9Z)/18:1(9Z)) + Water => Phosphate + PG(18:1(9Z)/18:1(9Z)); enzyme: Phosphatidylglycerophosphatase A (pgpA), Phosphatidylglycerophosphatase B (pgpB)

Proteins
1-acyl-sn-glycerol-3-phosphate acyltransferase (plsC, b3018, P26647); Acyl carrier protein (acpP, b1094, P0A6A8); CDP-diacylglycerol--glycerol-3-phosphate 3-phosphatidyltransferase (pgsA, b1912, P0ABF8); CDP-diacylglycerol--serine O-phosphatidyltransferase (pssA, b2585, P23830); Cardiolipin synthase C (clsC, b1046, P75919); Glycerol-3-phosphate acyltransferase (plsB, b4041, P0A7A7); Glycerol-3-phosphate dehydrogenase [NAD(P)+] (gpsA, b3608, P0A6S7); Phosphatidate cytidylyltransferase (cdsA, b0175, P0ABG1); Phosphatidylglycerophosphatase A (pgpA, b0418, P18200); Phosphatidylglycerophosphatase B (pgpB, b1278, P0A924); Phosphatidylserine decarboxylase proenzyme (psd, b4160, P0A8K1)

Metabolites
CDP-DG(19:1(9Z)/18:1(9Z)); CL(18:1(9Z)/18:1(9Z)/17:0cycw7c/19:0cycv8c); Carbon dioxide; Coenzyme A; Cytidine monophosphate; Cytidine triphosphate; DG(19:1(9Z)/18:1(9Z)/0:0); Dihydroxyacetone phosphate; Ethanolamine; Glycerol 3-phosphate; Hydrogen ion; L-Serine; LPA(18:1(9Z)/0:0); NADP; NADPH; Octadecenoyl-CoA (N-C18:1CoA); PE(19:0cycw8c/17:0cycw7c); PG(18:1(9Z)/18:1(9Z)); PGP(18:1(9Z)/18:1(9Z)); PS(19:iso/17:0cycw7c); PS(19:iso/18:1(9Z)); Phosphate; Pyrophosphate; Stearoyl-CoA; Water

Pathway: phospholipid biosynthesis (CL(18:1(9Z)/18:1(9Z)/17:0cycw7c/19:0cycv8c)) (PW001685)